One subsystem of AGORA2 Staphylococcus aureus M0216, a genome-scale metabolic model of Staphylococcus aureus M0216, version 2.01: 24 reactions and 12 genes.

1. Hydroxybenzoate octaprenyltransferase, EC 2.5.1.39
   4-hydroxybenzoate + all-trans-Octaprenyl diphosphate -> 3-Octaprenyl-4-hydroxybenzoate + Diphosphate  (cytosol)

2. Octaprenyl-hydroxybenzoate decarboxylase, EC 4.1.1.-
   3-Octaprenyl-4-hydroxybenzoate + H+ -> 2-Octaprenylphenol + CO2  (cytosol)

3. 2-Octaprenylphenol hydroxylase (anaerobic)
   2-Octaprenylphenol + 2 ATP + 3 H2O + NAD+ -> 2-Octaprenyl-6-hydroxyphenol + 2 ADP + 3 H+ + NADH + 2 phosphate  (cytosol)

4. 2-octaprenyl-6-hydroxyphenol methylase, EC 2.1.1.222, 2.1.1.64
   2-Octaprenyl-6-hydroxyphenol + S-Adenosyl-L-methionine -> 2-Octaprenyl-6-methoxyphenol + S-Adenosyl-L-homocysteine + H+  (cytosol)

5. 2-octaprenyl-6-methoxyphenol hydroxylase (anaerobic), EC 1.14.13.-
   2-Octaprenyl-6-methoxyphenol + 2 ATP + 3 H2O + NAD+ -> 2-Octaprenyl-6-methoxy-1,4-benzoquinol + 2 ADP + 3 H+ + NADH + 2 phosphate  (cytosol)

6. 2-Octaprenyl-6-methoxy-benzoquinol methylase, EC 2.1.1.201
   2-Octaprenyl-6-methoxy-1,4-benzoquinol + S-Adenosyl-L-methionine -> 2-Octaprenyl-3-methyl-6-methoxy- 1,4-benzoquinol + S-Adenosyl-L-homocysteine + H+  (cytosol)

7. 2-Octaprenyl-3-methyl-6-methoxy-1,4-benzoquinol hydroxylase (anaerobic), EC 1.14.13.-
   2-Octaprenyl-3-methyl-6-methoxy- 1,4-benzoquinol + 2 ATP + 3 H2O + NAD+ -> 2-Octaprenyl-3-methyl-5-hydroxy-6-methoxy-1,4-benzoquinol + 2 ADP + 3 H+ + NADH + 2 phosphate  (cytosol)

8. 3-Dimethylubiquinonol 3-methyltransferase, EC 2.1.1.64
   2-Octaprenyl-3-methyl-5-hydroxy-6-methoxy-1,4-benzoquinol + S-Adenosyl-L-methionine -> S-Adenosyl-L-homocysteine + H+ + Ubiquinol-8  (cytosol)

9. S-adenosylmethione,2-demthylmenaquinone methyltransferase (menaquinone 7)
   S-Adenosyl-L-homocysteine + Menaquinol 7 + NADP+ -> 2-Demethylmenaquinone 7 + S-Adenosyl-L-methionine + NADPH  (cytosol)

10. 1,4-dihydroxy-2-naphthoate polyprenyltransferase, EC 2.5.1.74
   2-Demethylmenaquinone 7 + CO2 + NADH + Diphosphate -> 1,4-Dihydroxy-2-naphthoate + all-trans-Heptaprenyl diphosphate + NAD+  (cytosol)

11. 1,4-dihydroxy-2-naphthoate octaprenyltransferase
   1,4-Dihydroxy-2-naphthoate + all-trans-Octaprenyl diphosphate -> 2-Demethylmenaquinone 8 + CO2 + H+ + Diphosphate  (cytosol)
   Genes: 1158516.3.503.peg

12. S-adenosylmethione:2-demthylmenaquinone methyltransferase (menaquinone 8)
   2-Demethylmenaquinone 8 + S-Adenosyl-L-methionine <-> S-Adenosyl-L-homocysteine + H+ + Menaquinone 8  (cytosol)
   Genes: 1158516.3.939.peg or 1158516.3.2444.peg

13. 1,4-dihydroxy-2-naphthoate octaprenyltransferase, EC 2.5.1.74
   1,4-Dihydroxy-2-naphthoate + H+ + all-trans-Octaprenyl diphosphate -> 2-Demethylmenaquinol 8 + CO2 + Diphosphate  (cytosol)

14. S-adenosylmethione:2-demthylmenaquinole methyltransferase (menaquinone 8), EC 2.1.1.163
   2-Demethylmenaquinol 8 + S-Adenosyl-L-methionine -> S-Adenosyl-L-homocysteine + H+ + Menaquinol 8  (cytosol)

15. 2 succinyl 6 hydroxy 2 4 cyclohexadiene 1 carboxylate synthase, EC 4.2.99.20, 2.2.1.9
   2-Oxoglutarate + H+ + Isochorismate <-> 2-Succinyl-6-hydroxy-2,4-cyclohexadiene-1-carboxylate + CO2 + Pyruvate  (cytosol)

16. O-succinylbenzoate-CoA synthase, EC 4.2.1.-
   2-Succinyl-6-hydroxy-2,4-cyclohexadiene-1-carboxylate -> H2O + o-Succinylbenzoate  (cytosol)
   Genes: 1158516.3.1259.peg

17. o-succinylbenzoate-CoA ligase, EC 6.2.1.26
   ATP + CoA + o-Succinylbenzoate -> AMP + Diphosphate + O-Succinylbenzoyl-CoA  (cytosol)
   Genes: 1158516.3.1260.peg

18. 1,4-dihydroxy-2-naphthoyl-CoA synthase
   H+ + O-Succinylbenzoyl-CoA -> 1,4-Dihydroxy-2-naphthoyl-CoA + H2O  (cytosol)
   Genes: UGG_RS06560

19. 1,4-dihydroxy-2-naphthoyl-CoA hydrolase
   1,4-Dihydroxy-2-naphthoyl-CoA + H2O -> CoA + 1,4-Dihydroxy-2-naphthoate + H+  (cytosol)
   Genes: 1158516.3.408.peg

20. naphthoate synthase, EC 4.1.3.36
   O-Succinylbenzoyl-CoA -> CoA + 1,4-Dihydroxy-2-naphthoate  (cytosol)
   Genes: 1158516.3.507.peg

21. 4-hydroxybenzoate:pyruvate ligase, reversible
   4-hydroxybenzoate + Pyruvate <-> chorismate  (cytosol)

22. isochorismate synthase, EC 5.4.99.6
   chorismate <-> Isochorismate  (cytosol)
   Genes: 1158516.3.504.peg

23. 2-succinyl-5-enolpyruvyl-6-hydroxy-3-cyclohexene-1-carboxylic-acid synthase, EC 2.2.1.9
   2-Oxoglutarate + H+ + Isochorismate -> 2-Succinyl-5-enolpyruvyl-6-hydroxy-3-cyclohexene-1-carboxylate + CO2  (cytosol)
   Genes: 1158516.3.505.peg

24. 2-succinyl-6-hydroxy-2,4-cyclohexadiene-1-carboxylate synthase, EC 4.2.99.20
   2-Succinyl-5-enolpyruvyl-6-hydroxy-3-cyclohexene-1-carboxylate -> 2-Succinyl-6-hydroxy-2,4-cyclohexadiene-1-carboxylate + Pyruvate  (cytosol)
   Genes: 1158516.3.506.peg or 1158516.3.801.peg

Subsystem: Ubiquinone and other terpenoid-quinone biosynthesis